One subsystem of SRR9274770.asm1 (Gibbons-Lab/2021_microbiome_course_data), a genome-scale metabolic model of an organism or community that the file does not name: 7 reactions and 8 genes.
The model file names no subsystems; reactions are grouped by the subsystem or pathway that their identifiers have in BiGG, VMH, KEGG or MetaCyc, so a group may be only a fragment of its pathway.

1. CHOLD3
   Choline + NADP+ => Betaine aldehyde + H+ + NADPH  (cytosol)
   Genes: k79_92_41

2. BEF
   Betaine aldehyde + FAD + H2O => FADH2 + Glycine betaine + H+  (cytosol)

3. Glycine-cleavage complex, EC 1.4.4.2
   Glycine + H+ + Lipoylprotein S2X => S Aminomethyldihydrolipoylprotein CH6NS2X + CO2  (cytosol)
   Genes: k79_177_27 or (k79_177_27 and k79_277_118) or (k79_165_21 and k79_177_27 and k79_95_31)

4. 2-Oxobutanoate dehydrogenase, cytosolic
   2-Oxobutanoate + CoA + NAD+ => CO2 + NADH + Propanoyl-CoA  (cytosol)
   Genes: k79_48_44 or k79_95_31

5. SERDA
   L-Serine => 2-aminoprop-2-enoate + H2O + H+  (cytosol)
   Genes: k79_255_33

6. APDH
   2-aminoprop-2-enoate + H2O + H+ => Ammonium + Pyruvate  (cytosol)

7. Serine racemase, EC 5.1.1.10, 5.1.1.18
   L-Serine <=> D-Serine  (cytosol)
   Genes: k79_105_38

Genes: k79_92_41, k79_177_27, k79_277_118, k79_165_21, k79_95_31, k79_48_44, k79_255_33, k79_105_38

Subsystem: Glycine, serine and threonine metabolism